# Cardiolipin Biosynthesis CL(i-12:0/13:0/14:0/a-15:0) (SMP0305783)

Organism: Mus musculus
Category: Metabolite Pathway / Metabolic

## Summary
Cardiolipin (CL) is an important component of the inner mitochondrial membrane where it constitutes about 20% of the total lipid composition. It is essential for the optimal function of numerous enzymes that are involved in mitochondrial energy metabolism (Wikipedia). Cardiolipin biosynthesis occurs mainly in the mitochondria, but there also exists an alternative synthesis route for CDP-diacylglycerol that takes place in the endoplasmic reticulum. This second route may supplement this pathway. All membrane-localized enzymes are coloured dark green in the image. First, dihydroxyacetone phosphate (or glycerone phosphate) from glycolysis is used by the cytosolic enzyme glycerol-3-phosphate dehydrogenase [NAD(+)] to synthesize sn-glycerol 3-phosphate. Second, the mitochondrial outer membrane enzyme glycerol-3-phosphate acyltransferase esterifies an acyl-group to the sn-1 position of sn-glycerol 3-phosphate to form 1-acyl-sn-glycerol 3-phosphate (lysophosphatidic acid or LPA). Third, the enzyme 1-acyl-sn-glycerol-3-phosphate acyltransferase converts LPA into phosphatidic acid (PA or 1,2-diacyl-sn-glycerol 3-phosphate) by esterifying an acyl-group to the sn-2 position of the glycerol backbone. PA is then transferred to the inner mitochondrial membrane to continue cardiolipin synthesis. Fourth, magnesium-dependent phosphatidate cytidylyltransferase catalyzes the conversion of PA into CDP-diacylglycerol. Fifth, CDP-diacylglycerol--glycerol-3-phosphate 3-phosphatidyltransferase synthesizes phosphatidylglycerophosphate (PGP). Sixth, phosphatidylglycerophosphatase and protein-tyrosine phosphatase dephosphorylates PGP to form phosphatidylglycerol (PG). Last, cardiolipin synthase catalyzes the synthesis of cardiolipin by transferring a phosphatidyl group from a second CDP-diacylglycerol to PG. It requires a divalent metal cation cofactor.

## References
PMID 3027100, PMID 3755721, PMID 3015943, PMID 1721057, PMID 16682971, PMID 16141072